Pyrimidine metabolism in Salmonella choleraesuis (strain SC-B67)
Subsystem of Path2Models BMID000000140449, a genome-scale metabolic model of Salmonella choleraesuis (strain SC-B67). It holds 80 reactions and 82 genes.
The model assigns no subsystems; reactions are grouped by the KEGG pathway of their KEGG reaction, so a group may be only a fragment of its pathway. Arrows are two-way because the pipeline did not curate directions.

1. ATP:UMP phosphotransferase, EC 2.7.4.14, 2.7.4.22, 2.7.4.25, 2.7.4.4
   UDP + ADP <=> ATP + UMP(2-)  (intracellular)
   Genes: SC0218 or SC0934 or MetaCyc_GH9O_279_MONOMER or MetaCyc_GH9O_2533_MONOMER

2. UMP:diphosphate phospho-alpha-D-ribosyltransferase, EC 2.4.2.9
   uracil + 5-phosphoribosyl diphosphate <=> diphosphate(3-) + UMP(2-)  (intracellular)
   Genes: SC2495 or MetaCyc_GH9O_446_MONOMER

3. Orotidine-5'-phosphate:diphosphate phospho-alpha-D-ribosyl-transferase, EC 2.4.2.10
   orotate + 5-phosphoribosyl diphosphate <=> diphosphate(3-) + orotidine 5'-phosphate(3-)  (intracellular)
   Genes: SC3656 or MetaCyc_GH9O_4621_MONOMER

4. orotidine-5'-phosphate carboxy-lyase (UMP-forming), EC 4.1.1.23
   H(+) + orotidine 5'-phosphate(3-) <=> CO(2) + UMP(2-)  (intracellular)
   Genes: SC1702 or MetaCyc_GH9O_1541_MONOMER

5. ATP:uridine 5'-phosphotransferase, EC 2.7.1.48
   H(+) + ADP + UMP(2-) <=> uridine + ATP  (intracellular)
   Genes: SC2124 or MetaCyc_GH9O_904_MONOMER

6. UTP:uridine 5'-phosphotransferase, EC 2.7.1.48
   2 H(+) + UDP + UMP(2-) <=> UTP (3-) + uridine  (intracellular)
   Genes: SC2124

7. GTP:uridine 5'-phosphotransferase, EC 2.7.1.48
   H(+) + uridine + GTP <=> H(+) + GDP(2-) + UMP(2-)  (intracellular)
   Genes: SC2124 or MetaCyc_GH9O_904_MONOMER

8. GTP:cytidine 5'-phosphotransferase, EC 2.7.1.-, 2.7.1.48
   H(+) + cytidine + GTP <=> H(+) + GDP(2-) + CMP  (intracellular)
   Genes: SC2124

9. ITP:uridine 5'-phosphotransferase, EC 2.7.1.48
   2 H(+) + UMP(2-) + IDP <=> uridine + ITP(3-)  (intracellular)
   Genes: SC2124

10. ITP:cytidine 5'-phosphotransferase, EC 2.7.1.48
   2 H(+) + CMP + IDP <=> cytidine + ITP(3-)  (intracellular)
   Genes: SC2124

11. ATP:cytidine 5'-phosphotransferase, EC 2.7.1.-, 2.7.1.48, 2.7.1.76
   H(+) + CMP + ADP <=> ATP + cytidine  (intracellular)
   Genes: SC2124

12. UTP:cytidine 5'-phosphotransferase, EC 2.7.1.48
   2 H(+) + UDP + CMP <=> UTP (3-) + cytidine  (intracellular)
   Genes: SC2124

13. dATP:cytidine 5'-phosphotransferase, EC 2.7.1.48
   H(+) + CMP + dADP <=> dATP + cytidine  (intracellular)
   Genes: SC2124

14. dGTP:cytidine 5'-phosphotransferase, EC 2.7.1.48
   2 H(+) + CMP + dGDP <=> cytidine + dGTP(3-)  (intracellular)
   Genes: SC2124

15. dTTP:cytidine 5'-phosphotransferase, EC 2.7.1.48
   2 H(+) + dTDP + CMP <=> cytidine + dTTP(3-)  (intracellular)
   Genes: SC2124

16. dCTP:cytidine 5'-phosphotransferase, EC 2.7.1.48
   2 H(+) + CMP + dCDP <=> cytidine + dCTP(3-)  (intracellular)
   Genes: SC2124

17. dUTP:cytidine 5'-phosphotransferase, EC 2.7.1.48
   2 H(+) + CMP + dUDP <=> cytidine + dUTP(3-)  (intracellular)
   Genes: SC2124

18. Cytidine-5'-monophosphate phosphohydrolase, EC 3.1.3.1, 3.1.3.2, 3.1.3.5
   H2O + CMP <=> cytidine + phosphate  (intracellular)
   Genes: SC0536 or SC2333 or SC2859 or SC4407

19. Cytidine aminohydrolase, EC 3.5.4.5
   H(+) + H2O + cytidine <=> NH4(+) + uridine  (intracellular)
   Genes: SC2200 or MetaCyc_GH9O_831_MONOMER

20. CTP aminohydrolase, EC 3.5.4.13
   H(+) + H2O + CTP(3-) <=> UTP (3-) + NH4(+)  (intracellular)
   Genes: SC2123

21. UTP:ammonia ligase (ADP-forming), EC 6.3.4.2
   2 H(+) + CTP(3-) + ADP + phosphate <=> UTP (3-) + NH4(+) + ATP  (intracellular)
   Genes: SC2887

22. Cytosine aminohydrolase, EC 3.5.4.1
   H(+) + H2O + cytosine <=> NH4(+) + uracil  (intracellular)
   Genes: SC3272 or MetaCyc_GH9O_4148_MONOMER

23. dCTP aminohydrolase, EC 3.5.4.13, 3.5.4.14
   H(+) + H2O + dCTP(3-) <=> NH4(+) + dUTP(3-)  (intracellular)
   Genes: SC2123 or MetaCyc_GH9O_905_MONOMER

24. dUTP:uridine 5'-phosphotransferase, EC 2.7.1.48
   2 H(+) + dUDP + UMP(2-) <=> uridine + dUTP(3-)  (intracellular)
   Genes: SC2124

25. 2'-Deoxyuridine 5'-triphosphate:oxydized-thioredoxin 2'-oxidoreductase, EC 1.17.4.2
   thioredoxin disulfide + H2O + dUTP(3-) <=> UTP (3-) + thioredoxin  (intracellular)
   Genes: SC4307

26. 2'-Deoxyuridine 5'-diphosphate:oxidized-thioredoxin 2'-oxidoreductase, EC 1.17.4.1
   thioredoxin + UDP <=> thioredoxin disulfide + H2O + dUDP  (intracellular)
   Genes: SC2280 or SC2281 or SC2741 or SC2742

27. ATP:dUDP phosphotransferase, EC 2.7.4.6
   H(+) + ATP + dUDP <=> dUTP(3-) + ADP  (intracellular)
   Genes: SC2523

28. dUTP nucleotidohydrolase, EC 3.6.1.19, 3.6.1.23
   H2O + dUTP(3-) <=> H(+) + diphosphate(3-) + dUMP  (intracellular)
   Genes: SC3654 or SC3043 or MetaCyc_GH9O_4619_MONOMER

29. ATP:dUMP phosphotransferase, EC 2.7.4.14, 2.7.4.22, 2.7.4.25, 2.7.4.4, 2.7.4.9, 2.7.4.-
   dUDP + ADP <=> dUMP + ATP  (intracellular)
   Genes: SC1150

30. ATP:deoxyuridine 5'-phosphotransferase, EC 2.7.1.21, 2.7.1.76
   H(+) + dUMP + ADP <=> ATP + 2'-deoxyuridine  (intracellular)
   Genes: SC1745

31. Deoxycytidine aminohydrolase, EC 3.5.4.14, 3.5.4.5
   H(+) + H2O + 2'-deoxycytidine <=> NH4(+) + 2'-deoxyuridine  (intracellular)
   Genes: SC2200

32. deoxyuridine:orthophosphate 2-deoxy-D-ribosyltransferase, EC 2.4.2.1, 2.4.2.2, 2.4.2.23, 2.4.2.4
   2'-deoxyuridine + phosphate <=> uracil + 2-deoxy-alpha-D-ribose 1-phosphate(2-)  (intracellular)
   Genes: SC4418 or SC4416

33. thymidine:phosphate deoxy-alpha-D-ribosyltransferase, EC 2.4.2.2, 2.4.2.4
   thymidine + phosphate <=> thymine + 2-deoxy-alpha-D-ribose 1-phosphate(2-)  (intracellular)
   Genes: SC4416 or MetaCyc_GH9O_5737_MONOMER

34. 5-Methylcytosine aminohydrolase, EC 3.5.4.1
   H(+) + H2O + 5-methylcytosine <=> NH4(+) + thymine  (intracellular)
   Genes: SC3272

35. 5,6-Dihydrothymine:NAD+ oxidoreductase, EC 1.3.1.1
   H(+) + NADH(2-) + thymine <=> 5,6-dihydrothymine + NAD(+)  (intracellular)
   Genes: MetaCyc_GH9O_827_MONOMER

36. (S)-dihydroorotate:NAD+ oxidoreductase, EC 1.3.1.14, 1.3.3.2, 1.3.99.11
   H(+) + NADH(2-) + orotate <=> (S)-dihydroorotate + NAD(+)  (intracellular)
   Genes: SC1011 or MetaCyc_GH9O_2498_MONOMER

37. (S)-dihydroorotate amidohydrolase, EC 3.5.2.3
   H2O + (S)-dihydroorotate <=> H(+) + N-carbamoyl-L-aspartate(2-)  (intracellular)
   Genes: SC1111 or SC4300 or MetaCyc_GH9O_2364_MONOMER or MetaCyc_GH9O_5584_MONOMER

38. carbamoyl-phosphate:L-aspartate carbamoyltransferase, EC 2.1.3.2
   H(+) + N-carbamoyl-L-aspartate(2-) + phosphate <=> carbamoyl phosphate(2-) + L-aspartate(1-)  (intracellular)
   Genes: SC4314 or SC4315 or MetaCyc_GH9O_5602_MONOMER or MetaCyc_GH9O_5603_MONOMER

39. hydrogen-carbonate:L-glutamine amido-ligase (ADP-forming, carbamate-phosphorylating), EC 6.3.5.5
   H2O + 2 ATP + L-glutamine zwitterion + bicarbonate <=> 2 H(+) + carbamoyl phosphate(2-) + 2 ADP + L-glutamate + phosphate  (intracellular)
   Genes: SC0060 or SC0061 or MetaCyc_GH9O_81_MONOMER or MetaCyc_GH9O_82_MONOMER

40. UTP:L-glutamine amido-ligase (ADP-forming), EC 6.3.4.2
   2 H(+) + CTP(3-) + ADP + L-glutamate + phosphate <=> UTP (3-) + H2O + ATP + L-glutamine zwitterion  (intracellular)
   Genes: SC2887 or MetaCyc_GH9O_3657_MONOMER

41. UTP:RNA uridylyltransferase, EC 2.7.7.48, 2.7.7.52, 2.7.7.6
   diphosphate(3-) + A 3'-phosphopolynucleotide <=> UTP (3-) + A 3'-phosphopolynucleotide  (intracellular)
   Genes: SC3350 or SC3665 or SC4037 or SC4038

42. polyribonucleotide:phosphate uridylyltransferase, EC 2.7.7.8
   UDP + A 3'-phosphopolynucleotide <=> A 3'-phosphopolynucleotide + phosphate  (intracellular)
   Genes: SC3223

43. CTP:RNA cytidylyltransferase (DNA-directed), EC 2.7.7.48, 2.7.7.6
   A 3'-phosphopolynucleotide + CTP(3-) <=> diphosphate(3-) + A 3'-phosphopolynucleotide  (intracellular)
   Genes: SC3350 or SC3665 or SC4037 or SC4038

44. polyribonucleotide:phosphate cytidylyltransferase, EC 2.7.7.8
   CDP + A 3'-phosphopolynucleotide <=> A 3'-phosphopolynucleotide + phosphate  (intracellular)
   Genes: SC3223

45. Deoxycytidine triphosphate:DNA deoxynucleotidyltransferase (DNA-directed), EC 2.7.7.7
   diphosphate(3-) + DNA <=> dCTP(3-) + DNA  (intracellular)
   Genes: SC0231 or SC0260 or SC0525 or SC0676 or SC1151 or SC1881 or SC3755 or SC3891 or SC4332

46. dCTP:uridine 5'-phosphotransferase, EC 2.7.1.48
   2 H(+) + dCDP + UMP(2-) <=> uridine + dCTP(3-)  (intracellular)
   Genes: SC2124

47. 2'-Deoxyuridine 5'-triphosphate:oxydized-thioredoxin 2'-oxidoreductase, EC 1.17.4.2
   thioredoxin + CTP(3-) <=> thioredoxin disulfide + H2O + dCTP(3-)  (intracellular)
   Genes: SC4307

48. ATP:dCDP phosphotransferase, EC 2.7.4.6
   H(+) + ATP + dCDP <=> dCTP(3-) + ADP  (intracellular)
   Genes: SC2523

49. NADPH:oxidized-thioredoxin oxidoreductase, EC 1.6.4.5, 1.8.1.9
   H(+) + thioredoxin disulfide + NADPH <=> thioredoxin + NADP(+)  (intracellular)
   Genes: SC0912 or MetaCyc_GH9O_2561_MONOMER

50. 3-hydroxypropionate:NADP+ oxidoreductase, EC 1.1.1.-, 1.1.1.298
   H(+) + 3-oxopropanoate + NADPH <=> NADP(+) + 3-hydroxypropanoate  (intracellular)
   Genes: SC1528

51. 2'-Deoxycytidine diphosphate:oxidized-thioredoxin 2'-oxidoreductase, EC 1.17.4.1
   thioredoxin + CDP <=> thioredoxin disulfide + H2O + dCDP  (intracellular)
   Genes: SC2280 or SC2281 or SC2741 or SC2742 or MetaCyc_GH9O_705_MONOMER or MetaCyc_GH9O_706_MONOMER or MetaCyc_GH9O_3479_MONOMER or MetaCyc_GH9O_3480_MONOMER

52. ATP:dCMP phosphotransferase, EC 2.7.4.14, 2.7.4.25, 2.7.4.-
   dCDP + ADP <=> dCMP(2-) + ATP  (intracellular)
   Genes: SC0934 or MetaCyc_GH9O_2533_MONOMER

53. 2'-Deoxycytidine 5'-monophosphate phosphohydrolase, EC 3.1.3.-, 3.1.3.5
   H2O + dCMP(2-) <=> 2'-deoxycytidine + phosphate  (intracellular)
   Genes: SC0536 or SC2333 or SC2859 or SC4407

54. dCDP nucleotidohydrolase, EC 3.6.1.12, 3.6.1.15, 3.6.1.19, 3.6.1.6, 3.6.1.9
   H2O + dCDP <=> H(+) + dCMP(2-) + phosphate  (intracellular)
   Genes: SC0934

55. dATP:uridine 5'-phosphotransferase, EC 2.7.1.48
   H(+) + dADP + UMP(2-) <=> dATP + uridine  (intracellular)
   Genes: SC2124

56. dGTP:uridine 5'-phosphotransferase, EC 2.7.1.48
   2 H(+) + dGDP + UMP(2-) <=> uridine + dGTP(3-)  (intracellular)
   Genes: SC2124

57. dTTP:uridine 5'-phosphotransferase, EC 2.7.1.48
   2 H(+) + dTDP + UMP(2-) <=> uridine + dTTP(3-)  (intracellular)
   Genes: SC2124

58. deoxythymidine triphosphate:DNA deoxynucleotidyltransferase (DNA-directed), EC 2.7.7.7
   diphosphate(3-) + DNA <=> dTTP(3-) + DNA  (intracellular)
   Genes: SC0231 or SC0260 or SC0525 or SC0676 or SC1151 or SC1881 or SC3755 or SC3891 or SC4332

59. ATP:dTDP phosphotransferase, EC 2.7.4.6
   H(+) + dTDP + ATP <=> dTTP(3-) + ADP  (intracellular)
   Genes: SC2523

60. Uridine 5'-monophosphate phosphohydrolase, EC 3.1.3.1, 3.1.3.2, 3.1.3.25, 3.1.3.31, 3.1.3.5, 3.1.4.16
   H2O + UMP(2-) <=> uridine + phosphate  (intracellular)
   Genes: SC0536 or SC2333 or SC2859 or SC4407

61. Uridine:phosphate alpha-D-ribosyltransferase, EC 2.4.2.2, 2.4.2.3
   uridine + phosphate <=> uracil + alpha-D-ribose 1-phosphate(2-)  (intracellular)
   Genes: SC3866 or MetaCyc_GH9O_4914_MONOMER

62. 5,6-Dihydrouracil:NAD+ oxidoreductase, EC 1.3.1.1
   H(+) + NADH(2-) + uracil <=> 5,6-dihydrouracil + NAD(+)  (intracellular)
   Genes: MetaCyc_GH9O_827_MONOMER

63. Uridine triphosphate pyrophosphohydrolase, EC 3.1.3.31, 3.1.4.1, 3.6.1.19, 3.6.1.23, 3.6.1.8, 3.6.1.9
   H(+) + diphosphate(3-) + UMP(2-) <=> UTP (3-) + H2O  (intracellular)
   Genes: SC2888 or SC3043

64. ATP:UDP phosphotransferase, EC 2.7.4.6
   H(+) + UDP + ATP <=> UTP (3-) + ADP  (intracellular)
   Genes: SC2523

65. UTP phosphohydrolase, EC 3.1.3.31, 3.1.3.8, 3.6.1.15, 3.6.1.28, 3.6.1.3, 3.6.1.39, 3.6.1.5, 3.6.1.6, 3.6.1.9, 3.6.3.44, 3.6.4.1, 3.6.4.12, 3.6.4.13, 3.6.4.2, 3.6.4.8, 3.6.4.9
   H(+) + H(+) + UDP + phosphate <=> UTP (3-) + H2O  (intracellular)

66. CTP diphosphohydrolase (diphosphate-forming), EC 3.6.1.-, 3.6.1.19, 3.6.1.8
   H2O + CTP(3-) <=> H(+) + diphosphate(3-) + CMP  (intracellular)
   Genes: SC2888 or MetaCyc_GH9O_2040_MONOMER

67. (S)-dihydroorotate:fumarate oxidoreductase, EC 1.3.98.1
   orotate + succinate(2-) <=> (S)-dihydroorotate + fumarate(2-)  (intracellular)
   Genes: SC1011 or MetaCyc_GH9O_2498_MONOMER

68. (S)-dihydroorotate:quinone oxidoreductase, EC 1.3.5.2
   orotate + a quinol <=> a quinone + (S)-dihydroorotate  (intracellular)
   Genes: SC1011

69. 5,10-Methylenetetrahydrofolate:dUMP C-methyltransferase, EC 2.1.1.45
   (6R)-5,10-methylenetetrahydrofolate + dUMP <=> dTMP + dihydrofolate(2-)  (intracellular)
   Genes: SC2940 or MetaCyc_GH9O_3723_MONOMER

70. ATP:dTMP phosphotransferase, EC 2.7.4.12, 2.7.4.9
   dTDP + ADP <=> dTMP + ATP  (intracellular)
   Genes: SC1150 or MetaCyc_GH9O_2320_MONOMER

71. Thymidylate 5'-phosphohydrolase, EC 3.1.3.35, 3.1.3.5
   H2O + dTMP <=> thymidine + phosphate  (intracellular)
   Genes: SC0536 or SC2333 or SC2859 or SC4407

72. ATP:thymidine 5'-phosphotransferase, EC 2.7.1.21
   H(+) + dTMP + ADP <=> ATP + thymidine  (intracellular)
   Genes: SC1745

73. UDP-glucose glucophosphohydrolase, EC 3.6.1.45, 3.6.1.8, 3.6.1.9
   H2O + UDP-D-glucose(2-) <=> 2 H(+) + UMP(2-) + alpha-D-glucose 1-phosphate(2-)  (intracellular)
   Genes: SC2888

74. UDP phosphohydrolase, EC 3.1.3.31, 3.6.1.15, 3.6.1.22, 3.6.1.42, 3.6.1.5, 3.6.1.6, 3.6.1.9, 3.6.4.9
   UDP + H2O <=> H(+) + UMP(2-) + phosphate  (intracellular)

75. 2',3'-Cyclic UMP 3'-nucleotidohydrolase, EC 3.1.4.16
   H2O + 2',3'-cyclic UMP <=> H(+) + 3'-UMP  (intracellular)
   Genes: SC4278

76. 2',3'-Cyclic CMP 3'-nucleotidohydrolase, EC 3.1.4.16
   H2O + 2',3'-cyclic CMP <=> H(+) + 3'-CMP  (intracellular)
   Genes: SC4278

77. ATP:CDP phosphotransferase, EC 2.7.4.3, 2.7.4.6
   H(+) + CDP + ATP <=> CTP(3-) + ADP  (intracellular)
   Genes: SC2523

78. CTP phosphohydrolase, EC 3.1.3.2, 3.1.3.8, 3.1.4.16, 3.1.4.37, 3.6.1.15, 3.6.1.28, 3.6.1.3, 3.6.1.5, 3.6.1.6, 3.6.1.9, 3.6.3.44, 3.6.4.1, 3.6.4.12, 3.6.4.13, 3.6.4.2, 3.6.4.8, 3.6.4.9
   H2O + CTP(3-) <=> H(+) + CDP + phosphate  (intracellular)

79. ATP:CMP phosphotransferase, EC 2.7.4.14, 2.7.4.25, 2.7.4.3
   CDP + ADP <=> ATP + CMP  (intracellular)
   Genes: SC0934 or MetaCyc_GH9O_2533_MONOMER

80. CDP phosphohydrolase, EC 3.1.3.2, 3.1.3.31, 3.1.4.16, 3.1.4.37, 3.6.1.15, 3.6.1.5, 3.6.1.6, 3.6.1.9, 3.6.4.9
   H2O + CDP <=> H(+) + CMP + phosphate  (intracellular)

Genes: SC2280, SC2281, SC2741, SC2742, SC0218, SC0934, MetaCyc_GH9O_279_MONOMER, MetaCyc_GH9O_2533_MONOMER, SC0060, SC0061, MetaCyc_GH9O_81_MONOMER, MetaCyc_GH9O_82_MONOMER, SC4314, SC4315, MetaCyc_GH9O_5602_MONOMER, MetaCyc_GH9O_5603_MONOMER, SC1111, SC4300, MetaCyc_GH9O_2364_MONOMER, MetaCyc_GH9O_5584_MONOMER, SC1011, MetaCyc_GH9O_2498_MONOMER, SC3656, MetaCyc_GH9O_4621_MONOMER, SC3223, SC3350, SC3665, SC4037, SC4038, SC2523, SC2123, SC2887, MetaCyc_GH9O_3657_MONOMER, SC2495, MetaCyc_GH9O_446_MONOMER, SC2124, MetaCyc_GH9O_904_MONOMER, SC0536, SC2333, SC2859, SC4407, SC3866, MetaCyc_GH9O_4914_MONOMER, SC2200, MetaCyc_GH9O_831_MONOMER, SC3272, MetaCyc_GH9O_4148_MONOMER, SC0912, MetaCyc_GH9O_2561_MONOMER, SC4307, MetaCyc_GH9O_705_MONOMER, MetaCyc_GH9O_706_MONOMER, MetaCyc_GH9O_3479_MONOMER, MetaCyc_GH9O_3480_MONOMER, MetaCyc_GH9O_905_MONOMER, SC0231, SC0260, SC0525, SC0676, SC1151, SC1881, SC3755, SC3891, SC4332, SC3654, SC3043, MetaCyc_GH9O_4619_MONOMER, SC1150, SC1745, SC4418, SC4416, SC2940, MetaCyc_GH9O_3723_MONOMER, MetaCyc_GH9O_2320_MONOMER, MetaCyc_GH9O_5737_MONOMER, SC1702, MetaCyc_GH9O_1541_MONOMER, SC2888, SC4278, MetaCyc_GH9O_2040_MONOMER, SC1528, MetaCyc_GH9O_827_MONOMER